A KEGG organism pathway
Organism: Geobacillus sp. Y412MC61 (Prokaryotes > Bacteria > Bacilli > Geobacillus)
Projected from a reference pathway through KEGG orthologs, so not all of it need apply to this organism.

[Reactions]
  Adipyl-CoA => 5-Carboxy-2-pentenoyl-CoA. Adipyl-CoA + FAD <=> 5-Carboxy-2-pentenoyl-CoA + FADH2 (R06943, EC 1.3.99.-). Catalysed by acyl-CoA dehydrogenase: GYMC61_1052.
  5-Carboxy-2-pentenoyl-CoA => (3S)-3-Hydroxyadipyl-CoA. 5-Carboxy-2-pentenoyl-CoA + H2O <=> (3S)-3-Hydroxyadipyl-CoA (R06942, EC 4.2.1.17). Catalysed by enoyl-CoA hydratase: GYMC61_2864.

This pathway is Caprolactam degradation - Geobacillus sp. Y412MC61.
KEGG pathway gyc00930
Class: Metabolism > Xenobiotics biodegradation and metabolism
